SRR9222218.asm1 (Gibbons-Lab/2021_microbiome_course_data): Lysine metabolism
Organism: an organism or community that the file does not name
3 reactions and 1 gene.
The model file names no subsystems; reactions are grouped by the subsystem or pathway that their identifiers have in BiGG, VMH, KEGG or MetaCyc, so a group may be only a fragment of its pathway.

reaction | equation | compartment | EC | gene rule | PMID
APTNAT: 5-aminopentanoate:2-oxoglutarate aminotransferase | 5-Aminopentanoate + 2-Oxoglutarate <=> L-Glutamate + 5-Oxopentanoate | cytosol | 2.6.1.48 | - | -
OXPTNDH: Glutarate-semialdehyde:NAD+ oxidoreductase | H2O + NAD+ + 5-Oxopentanoate <=> Glutarate + 2 H+ + NADH | cytosol | 1.2.1.20 | k141_31_19 | -
GLUTARH: Glutarate hydroxylase | 2-Oxoglutarate + Glutarate + O2 => (S)-2-Hydroxyglutarate + CO2 + Succinate | cytosol | - | - | -